blankName (saracardoso/Metabolic_Models): Eicosanoid metabolism
Organism: Homo sapiens
30 reactions and 32 genes.

- arachidonate + O2 -> 12(R)-HPETE in the cytosol. MAR08545 (EC 1.13.11.-), encoded by ALOX12B.
- (13E)-11alpha-hydroxy-9,15-dioxoprost-13-enoate + H+ + NADPH <-> NADP+ + prostaglandin E1 in the cytosol. MAR08546, encoded by DHRS4 or CBR1 or CBR3.
- H2O + leukotriene C4 -> glycine + leukotriene F4 in the cytosol. MAR08547, no gene assigned. Closed in the default model.
- H2O + LTD4 <-> glycine + leukotriene E4 in the cytosol. MAR08552, no gene assigned.
- H2O + leukotriene F4 <-> glutamate + leukotriene E4 in the cytosol. MAR08549, no gene assigned.
- GSH + leukotriene A4 -> leukotriene C4 in the endoplasmic reticulum. MAR08550 (EC 4.4.1.20), encoded by LTC4S. Closed in the default model.
- H2O + leukotriene C4 -> glutamate + LTD4 in the endoplasmic reticulum. MAR08548 (EC 2.3.2.2), encoded by GGT5 or GGT1 or GGTLC2 or GGT7 or GGT2P or GGTLC1 or GGT6. Closed in the default model.
- arachidonate + H+ + NADPH + O2 -> 12-hydroxy-arachidonate + H2O + NADP+ in the endoplasmic reticulum. MAR08554 (EC 1.14.14.1), encoded by CYP2F1.
- arachidonate + H+ + NADPH + O2 -> 18-hydroxy-arachidonate + H2O + NADP+ in the endoplasmic reticulum. MAR08555 (EC 1.14.14.1), encoded by CYP4F8.
- arachidonate + H+ + NADPH + O2 -> 10-HETE + H2O + NADP+ in the endoplasmic reticulum. MAR08556 (EC 1.14.14.1), encoded by CYP4F12.
- arachidonate + H+ + NADPH + 2 O2 -> H2O + NADP+ + prostaglandin H2 in the cytosol. MAR08557 (EC 1.14.99.1), encoded by PTGS2 or PTGS1. Closed in the default model.
- arachidonate + H+ + NADPH + 2 O2 -> H2O + NADP+ + prostaglandin H2 in the endoplasmic reticulum. MAR08558 (EC 1.14.99.1), encoded by PTGS2 or PTGS1. Closed in the default model.
- prostaglandin E2 <-> prostaglandin H2 in the endoplasmic reticulum. MAR08560 (EC 5.3.99.3), encoded by PTGES3 or PTGES2 or PTGES.
- prostaglandin D2 -> prostaglandin H2 in the endoplasmic reticulum. MAR08559 (EC 5.3.99.2), encoded by PTGDS or HPGDS. Closed in the default model.
- 20-OH-LTB4 + O2 -> 20-COOH-LTB4 + H+ + H2O in the endoplasmic reticulum. MAR08561, no gene assigned. Closed in the default model.
- 20-OH-LTB4 + NADPH + 1.5 O2 -> 20-COOH-LTB4 + 2 H2O + NADP+ in the endoplasmic reticulum. Cytochrome P450 Leukotriene B4, no gene assigned. PMID 11160764, 2172735, 3001504. Closed in the default model.
- prostaglandin E2 -> H2O + prostaglandin A2 in the mitochondria. RE2078M, no gene assigned. PMID 10200320, 234423. Closed in the default model.
- 6,7-dihydro-5-oxo-12-epi-LTB4 + ATP + CoA <-> 5-oxo-12(R)-hydroxy-eicosa-(8E,10E,14Z)-trienoyl-CoA + AMP + PPi in the mitochondria. Long-Chain-Fatty-Acid- Coenzyme A Ligase (EC 6.2.1.3), encoded by ACSL4 or ACSL3 or ACSL1 or ACSL6 or ACSL5. PMID 9784915.
- 6,7-dihydro-5-oxo-12-epi-LTB4 + ATP + CoA -> 5-oxo-12(R)-hydroxy-eicosa-(8E,10E,14Z)-trienoyl-CoA + AMP + PPi in the endoplasmic reticulum. Long-Chain-Fatty-Acid- Coenzyme A Ligase (EC 6.2.1.3), encoded by ACSL4 or ACSL3 or SLC27A2 or ACSL1 or ACSL6 or ACSL5. PMID 9784915. Closed in the default model.
- 6,7-dihydro-5-oxo-12-epi-LTB4 + ATP + CoA <-> 5-oxo-12(R)-hydroxy-eicosa-(8E,10E,14Z)-trienoyl-CoA + AMP + PPi in the peroxisome. Long-Chain-Fatty-Acid- Coenzyme A Ligase (EC 6.2.1.3), encoded by ACSL4 or ACSL3 or SLC27A2 or ACSL1 or ACSL6 or ACSL5. PMID 9784915.
- prostaglandin J2 -> delta-12-prostaglandin J2 in the endoplasmic reticulum. RE3421R, no gene assigned. PMID 11786541, 8521498. Closed in the default model.
- 10,11-dihydro-12-epi-LTB4 + H+ + NADPH + O2 -> 20-OH-10,11-dihydro-LTB4 + H2O + NADP+ in the cytosol. Leukotriene-B4 20-Monooxygenase (EC 1.14.13.30), no gene assigned. PMID 8244977, 9862787.
- H+ + NADPH + O2 + 10,11-dihydro-12-epi-LTB4 -> 20-OH-10,11-dihydro-LTB4 + H2O + NADP+ in the endoplasmic reticulum. Leukotriene-B4 20-Monooxygenase (EC 1.14.13.30), encoded by CYP4F22 or CYP4F2 or CYP4F3. PMID 8244977, 9862787. Closed in the default model.
- 10,11-dihydro-12-epi-LTB4 + ATP + CoA -> 10,11-dihydro-LTB4-CoA + AMP + PPi in the mitochondria. Long-Chain-Fatty-Acid- Coenzyme A Ligase (EC 6.2.1.3), encoded by ACSL4 or ACSL3 or ACSL1 or ACSL6 or ACSL5. PMID 9784915. Closed in the default model.
- ATP + CoA + 10,11-dihydro-12-epi-LTB4 -> 10,11-dihydro-LTB4-CoA + AMP + PPi in the endoplasmic reticulum. Long-Chain-Fatty-Acid- Coenzyme A Ligase (EC 6.2.1.3), encoded by ACSL4 or ACSL3 or SLC27A2 or ACSL1 or ACSL6 or ACSL5. PMID 9784915. Closed in the default model.
- 10,11-dihydro-12-epi-LTB4 + ATP + CoA -> 10,11-dihydro-LTB4-CoA + AMP + PPi in the peroxisome. Long-Chain-Fatty-Acid- Coenzyme A Ligase (EC 6.2.1.3), encoded by ACSL4 or ACSL3 or SLC27A2 or ACSL1 or ACSL6 or ACSL5. PMID 9784915. Closed in the default model.
- 3 arachidonate + 5 H+ + 5 O2- -> 3 12-peroxy-(5Z,8Z,10E,14Z)-eicosatetraenoate + 4 H2O in the cytosol. RE3452C, no gene assigned. PMID 2123555. Closed in the default model.
- 15(S)-HPETE -> 15(S)-HEPE + H2O in the cytosol. RE3490C (EC 3.1.2.2), no gene assigned. PMID 11034610. Closed in the default model.
- NAD+ + prostaglandin F2alpha <-> H+ + NADH + 15-Keto-Prostaglandin F2A in the cytosol. Formation of 15-Keto-Prostaglandin F2A (EC 1.1.1.141, 1.1.1.196), encoded by HPGD. PMID 21962087.
- H2O + thromboxane A2 <-> thromboxane B2 in the cytosol. Formation of Thromboxane B2, no gene assigned. PMID 21962087.

Genes: ALOX12B, DHRS4, CBR1, CBR3, GGT5, GGT1, GGTLC2, GGT7, GGT2P, GGTLC1, GGT6, LTC4S, CYP2F1, CYP4F8, CYP4F12, PTGS2, PTGS1, PTGDS, HPGDS, PTGES3, PTGES2, PTGES, ACSL4, ACSL3, ACSL1, ACSL6, ACSL5, SLC27A2, CYP4F22, CYP4F2, CYP4F3, HPGD